Starch and sucrose metabolism in an organism or community that the file does not name
Subsystem of ST32122_grampos_2022gapclosed (jeremymchacon/comets_protocols), a genome-scale metabolic model of an organism or community that the file does not name. It holds 4 reactions and 4 genes.
The model file names no subsystems; reactions are grouped by the subsystem or pathway that their identifiers have in BiGG, VMH, KEGG or MetaCyc, so a group may be only a fragment of its pathway.

reaction | equation | compartment | EC | gene rule | PMID
Beta-glucosidase | H2O + Cellobiose -> 2 D-Glucose | cytosol | 3.2.1.74 | G_ST2767713003 or ST2767720689 | -
Beta-fructofuranosidase | H2O + Alpha,alpha'-Trehalose 6-phosphate -> D-Fructose + D-Glucose 6-phosphate | cytosol | - | ST2767714318 | -
Maltose 6  phosphate glucosidase | H2O + Maltose 6'-phosphate -> D-Glucose 6-phosphate + D-Glucose | cytosol | 3.2.1.122 | ST2767714318 | -
Alpha glucosidase | H2O + Maltose -> 2 D-Glucose | cytosol | 3.2.1.20 | ST2767719471 | -